Plant polysaccharide degradation in Clostridium hathewayi DSM 13479
Subsystem of AGORA2 Clostridium hathewayi DSM 13479, a genome-scale metabolic model of Clostridium hathewayi DSM 13479, version 2.01. It holds 6 reactions and 21 genes.

- Arabinotriose + 2 Water -> 3 L-arabinose in the extracellular space. arabinotriose arabinosidase (EC 3.2.1.55), encoded by g.26553.CDS.3945 or g.26553.CDS.2711 or g.26553.CDS.4068 or g.26553.CDS.4485.
- Water + Stachyose <-> D-Galactose + Raffinose in the cytosol. a-galactosidase (stachyose) (EC 3.2.1.22), encoded by g.26553.CDS.352 or g.26553.CDS.3094 or g.26553.CDS.1344 or g.26553.CDS.3034 or g.26553.CDS.993 or g.26553.CDS.2067 or g.26553.CDS.31.
- Water + Raffinose -> D-Galactose + Sucrose in the cytosol. Raffinose galactohydrolase (EC 3.2.1.22), encoded by g.26553.CDS.2067 or g.26553.CDS.993 or g.26553.CDS.31 or g.26553.CDS.3034 or g.26553.CDS.1344 or g.26553.CDS.3094 or g.26553.CDS.352.
- Water + Sucrose -> D-Fructose + D-glucose in the cytosol. sucrose hydrolyzing enzyme (EC 3.2.1.26), encoded by (g.26553.CDS.1640 or g.26553.CDS.1129) or (g.26553.CDS.3030 or g.26553.CDS.967 or g.26553.CDS.3622 or g.26553.CDS.250 or g.26553.CDS.578) or g.26553.CDS.4235.
- Water + Raffinose -> D-Fructose + Melibiose in the cytosol. raffinose hydrolyzing enzyme (EC 3.2.1.26), encoded by g.26553.CDS.5539 or g.26553.CDS.1478.
- Water + Melibiose -> D-Galactose + D-glucose in the cytosol. a-galactosidase (melibiose) (EC 3.2.1.22), encoded by g.26553.CDS.3094 or g.26553.CDS.352 or g.26553.CDS.3034 or g.26553.CDS.1344 or g.26553.CDS.993 or g.26553.CDS.2067 or g.26553.CDS.31.

Genes: g.26553.CDS.3945, g.26553.CDS.2711, g.26553.CDS.4068, g.26553.CDS.4485, g.26553.CDS.3094, g.26553.CDS.352, g.26553.CDS.3034, g.26553.CDS.1344, g.26553.CDS.993, g.26553.CDS.2067, g.26553.CDS.31, g.26553.CDS.5539, g.26553.CDS.1478, g.26553.CDS.1640, g.26553.CDS.1129, g.26553.CDS.3030, g.26553.CDS.967, g.26553.CDS.3622, g.26553.CDS.250, g.26553.CDS.578, g.26553.CDS.4235